One subsystem of AGORA2 Bacillus cereus MSX A1, a genome-scale metabolic model of Bacillus cereus MSX A1, version 2.01: 20 reactions and 47 genes.

1. Acetyl Coenzyme A C-Acetyltransferase, EC 2.3.1.9
   2 Acetyl-CoA <-> Acetoacetyl-CoA + CoA  (cytosol)
   Genes: II5_RS25840 or (II5_RS27550 or II5_RS04585 or II5_RS06945) or (WP_014894857.1 or II5_RS06945 or II5_RS04585 or WP_001206339.1 or WP_000552075.1 or WP_001078011.1 or II5_RS27550)

2. 2-Aminomuconate Reductase, EC 1.5.1.-
   2-aminomuconate(2-) + H2O + H+ + NADPH -> 2-oxoadipate(2-) + NADP+ + Ammonium  (cytosol)
   Genes: WP_000259555.1

3. anthranilate synthase, EC 4.1.3.27
   chorismate + L-glutamine -> anthranilate + L-glutamate + H+ + Pyruvate  (cytosol)
   Genes: 1053220.3.3815_2.peg or 1053220.3.3816_1.peg

4. anthranilate phosphoribosyltransferase, EC 2.4.2.18
   anthranilate + 5-Phospho-alpha-D-ribose 1-diphosphate -> Diphosphate + N-(5-Phospho-D-ribosyl)anthranilate  (cytosol)
   Genes: 1053220.3.3814_5.peg

5. phosphoribosylanthranilate isomerase, EC 5.3.1.24
   N-(5-Phospho-D-ribosyl)anthranilate <-> 1-(2-Carboxyphenylamino)-1-deoxy-D-ribulose 5-phosphate  (cytosol)
   Genes: 1053220.3.3812_6.peg

6. indole-3-glycerol-phosphate synthase, EC 4.1.1.48
   1-(2-Carboxyphenylamino)-1-deoxy-D-ribulose 5-phosphate + H+ -> C-(3-Indolyl)-glycerol 3-phosphate + CO2 + H2O  (cytosol)
   Genes: 1053220.3.3813_9.peg

7. tryptophan synthase (indoleglycerol phosphate), EC 4.2.1.20
   C-(3-Indolyl)-glycerol 3-phosphate + L-serine -> Glyceraldehyde 3-phosphate + H2O + L-tryptophan  (cytosol)
   Genes: 1053220.3.3810_10.peg or 1053220.3.3811_11.peg

8. (1S,2R)-1-C-(indol-3-yl)glycerol 3-phosphate, EC 4.2.1.20
   C-(3-Indolyl)-glycerol 3-phosphate <-> Glyceraldehyde 3-phosphate + Indole  (cytosol)
   Genes: (II5_RS18695 and II5_RS18690) or II5_RS02185

9. tryptophan synthase (indole), EC 4.2.1.122, 4.2.1.20
   Indole + L-serine -> H2O + L-tryptophan  (cytosol)
   Genes: (II5_RS18695 and II5_RS18690) or II5_RS02185

10. Tryptophan 2-monooxygenase, EC 1.13.12.3
   O2 + L-tryptophan -> CO2 + H2O + Indole-3-acetamide  (cytosol)
   Genes: II5_RS15530 or II5_RS14810

11. L-Tryptophan:Oxygen 2, 3-Oxidoreductase (Decyclizing), EC 1.13.11.11, 1.13.11.52
   O2 + L-tryptophan -> N-formyl-L-kynurenine  (cytosol)
   Genes: (WP_000661939.1 or II5_RS11165) or (WP_000661939.1 or II5_RS11165)

12. N-Formyl-L-Kynurenine Amidohydrolase, EC 3.5.1.9
   N-formyl-L-kynurenine + H2O -> L-kynurenine + Formate + H+  (cytosol)
   Genes: II5_RS11160

13. anthranilate synthase 2, EC 4.1.3.27
   chorismate + Ammonium -> anthranilate + H2O + H+ + Pyruvate  (cytosol)
   Genes: (II5_RS18715 and II5_RS18720) or (WP_000312637.1 or II5_RS13385 or WP_000394562.1)

14. 5-(2-Formylethyl)-4,6-dihydroxypicolinate: NADP+ Oxidoreductase
   5-(beta-Formylethyl)-4,6-dihydroxypicolinate + H2O + NADP+ <-> 5-(beta-Carboxyethyl)-4,6-dihydroxypicolinate + 2 H+ + NADPH  (cytosol)
   Genes: WP_000414846.1 or II5_RS06020 or WP_000591714.1 or II5_RS13045

15. 5-(2-Formylethyl)-4,6-dihydroxypicolinate: NAD+ Oxidoreductase
   5-(beta-Formylethyl)-4,6-dihydroxypicolinate + H2O + NAD+ <-> 5-(beta-Carboxyethyl)-4,6-dihydroxypicolinate + 2 H+ + NADH  (cytosol)
   Genes: II5_RS13045 or WP_000591714.1 or WP_000414846.1 or II5_RS06020

16. 3-Hydroxy-L-glutamate 1-carboxy-lyase
   3-Hydroxy-L-glutamate + H+ <-> 4-Amino-3-hydroxybutanoate + CO2  (cytosol)
   Genes: II5_RS19685 or WP_000747506.1

17. 3-Hydroxy-L-Kynurenine Hydrolase, EC 3.7.1.3
   H2O + 3-hydroxy-L-kynurenine -> 3-hydroxyanthranilate + L-alanine  (cytosol)
   Genes: II5_RS11155 or WP_000276310.1

18. Catalase, EC 1.11.1.6
   2 3-hydroxyanthranilate + 4 O2 -> Cinnavalininate + 2 Hydrogen peroxide + 4 H+ + 2 superoxide  (cytosol)
   Genes: WP_000500336.1 or WP_000344195.1 or II5_RS00665 or WP_001069167.1 or II5_RS20650 or II5_RS09935 or II5_RS19150

19. Picolinic Acid Decarboxylase, EC 4.1.1.45
   cis,cis-2-amino-3-(3-oxoprop-1-enyl)but-2-enedioate + H+ -> 2-aminomuconate 6-semialdehyde(1-) + CO2  (cytosol)
   Genes: WP_000108813.1

20. serotonin O-methyltransferase
   5-Methyltetrahydrofolate + Serotonin <-> 5-Methoxytryptamine + H+ + 5,6,7,8-Tetrahydrofolate  (cytosol)
   Genes: II5_RS18845 or WP_000444387.1

Genes: II5_RS25840, II5_RS27550, II5_RS04585, II5_RS06945, WP_014894857.1, WP_001206339.1, WP_000552075.1, WP_001078011.1, WP_000259555.1, 1053220.3.3814_5.peg, 1053220.3.3815_2.peg, 1053220.3.3816_1.peg, II5_RS18715, II5_RS18720, WP_000312637.1, II5_RS13385, WP_000394562.1, WP_000414846.1, II5_RS06020, WP_000591714.1, II5_RS13045, II5_RS11160, II5_RS19685, WP_000747506.1, II5_RS11155, WP_000276310.1, WP_000500336.1, WP_000344195.1, II5_RS00665, WP_001069167.1, II5_RS20650, II5_RS09935, II5_RS19150, 1053220.3.3813_9.peg, II5_RS15530, II5_RS14810, WP_000108813.1, 1053220.3.3812_6.peg, II5_RS18845, WP_000444387.1, WP_000661939.1, II5_RS11165, 1053220.3.3810_10.peg, 1053220.3.3811_11.peg, II5_RS18695, II5_RS18690, II5_RS02185

Subsystem: Tryptophan metabolism